# Cysteine and methionine metabolism - Riemerella anatipestifer RA-CH-2
KEGG pathway rae00270
Organism: Riemerella anatipestifer RA-CH-2 (Prokaryotes > Bacteria > Bacteroidota > Riemerella)
Derived from the reference map by orthology, which does not show that the pathway is active here.
Class: Metabolism > Amino acid metabolism

Cysteine and methionine are sulfur-containing amino acids. Cysteine is synthesized from serine through different pathways in different organism groups. In bacteria and plants, cysteine is converted from serine (via acetylserine) by transfer of hydrogen sulfide. In animals, methionine-derived homocysteine is used as sulfur source and its condensation product with serine (cystathionine) is converted to cysteine. Cysteine is metabolized to pyruvate in multiple routes. Methionine is an essential amino acid, which animals cannot synthesize. In bacteria and plants, methionine is synthesized from aspartate. S-Adenosylmethionine (SAM), synthesized from methionine and ATP, is a methyl group donor in many important transfer reactions including DNA methylation for regulation of gene expression. SAM may also be used to regenerate methionine in the methionine salvage pathway.

Cysteine biosynthesis, serine => cysteine (module M00021, complete in this genome)
(1) L-Serine <=> O-Acetyl-L-serine. L-Serine + Acetyl-CoA <=> O-Acetyl-L-serine + CoA (R00586, EC 2.3.1.30). Catalysed by serine O-acetyltransferase: G148_0762, G148_1959.
(2) O-Acetyl-L-serine + Hydrogen sulfide => L-Cysteine. O-Acetyl-L-serine + Hydrogen sulfide <=> L-Cysteine + Acetate (R00897, EC 2.5.1.47). Catalysed by cysteine synthase: G148_1958.

Methionine biosynthesis, aspartate => homoserine => methionine (module M00017, partly present)
(1) L-Aspartate => 4-Phospho-L-aspartate. ATP + L-Aspartate <=> ADP + 4-Phospho-L-aspartate (R00480, EC 2.7.2.4). Catalysed by aspartate kinase: G148_1000; bifunctional aspartokinase / homoserine dehydrogenase 1: G148_2012.
(2) 4-Phospho-L-aspartate => L-Aspartate 4-semialdehyde. L-Aspartate 4-semialdehyde + Orthophosphate + NADP+ <=> 4-Phospho-L-aspartate + NADPH + H+ (R02291, EC 1.2.1.11). Catalysed by aspartate-semialdehyde dehydrogenase: G148_0540.
(3) L-Aspartate 4-semialdehyde <=> L-Homoserine. L-Homoserine + NAD+ <=> L-Aspartate 4-semialdehyde + NADH + H+ (R01773, EC 1.1.1.3). Catalysed by bifunctional aspartokinase / homoserine dehydrogenase 1: G148_2012. Alternatively: L-Homoserine + NADP+ <=> L-Aspartate 4-semialdehyde + NADPH + H+ (R01775, EC 1.1.1.3). Catalysed by bifunctional aspartokinase / homoserine dehydrogenase 1: G148_2012.
(4) L-Homoserine <=> O-Succinyl-L-homoserine. Succinyl-CoA + L-Homoserine <=> CoA + O-Succinyl-L-homoserine (R01777, EC 2.3.1.46). Catalysed by homoserine O-acetyltransferase/O-succinyltransferase: G148_2011.
(5) O-Succinyl-L-homoserine => L-Cystathionine. Reaction R03260. No gene is listed for this step.
(6) From the product of step 3: L-Homoserine => O-Phospho-L-homoserine. Reaction R01771. No gene is listed for this step.
(7) O-Phospho-L-homoserine => L-Cystathionine. Reaction R13363. No gene is listed for this step.
(8) L-Cystathionine => L-Homocysteine. Reaction R01286. No gene is listed for this step.
(9) L-Homocysteine => L-Methionine. 5-Methyltetrahydrofolate + L-Homocysteine <=> Tetrahydrofolate + L-Methionine (R00946, EC 2.1.1.13). Catalysed by 5-methyltetrahydrofolate--homocysteine methyltransferase: G148_1801, G148_1802. Alternatively: 5-Methyltetrahydropteroyltri-L-glutamate + L-Homocysteine <=> Tetrahydropteroyltri-L-glutamate + L-Methionine (R04405, EC 2.1.1.14). Catalysed by 5-methyltetrahydropteroyltriglutamate--homocysteine methyltransferase: G148_1110.

Methionine degradation (module M00035, partly present)
(1) L-Methionine => S-Adenosyl-L-methionine. Orthophosphate + Diphosphate + S-Adenosyl-L-methionine <=> ATP + L-Methionine + H2O (R00177, EC 2.5.1.6). Catalysed by S-adenosylmethionine synthetase: G148_0126.
(2) S-Adenosyl-L-methionine => S-Adenosyl-L-homocysteine. Reaction R04858. No gene is listed for this step.
(3) S-Adenosyl-L-homocysteine => L-Homocysteine. Reaction R00192. No gene is listed for this step.
(4) L-Serine + L-Homocysteine => L-Cystathionine. L-Serine + L-Homocysteine <=> L-Cystathionine + H2O (R01290, EC 4.2.1.22). Catalysed by cystathionine beta-synthase: G148_1149.

Further reactions
- 5'-Methylthioadenosine => 5-Methylthio-D-ribose. 5'-Methylthioadenosine + H2O <=> Adenine + 5-Methylthio-D-ribose (R01401, EC 3.2.2.9). Catalysed by adenosylhomocysteine nucleosidase: G148_1920.
- S-Adenosyl-L-homocysteine => S-Ribosyl-L-homocysteine. S-Adenosyl-L-homocysteine + H2O <=> S-Ribosyl-L-homocysteine + Adenine (R00194, EC 3.2.2.9). Catalysed by adenosylhomocysteine nucleosidase: G148_1920.
- L-Homoserine => O-Acetyl-L-homoserine. Acetyl-CoA + L-Homoserine <=> CoA + O-Acetyl-L-homoserine (R01776, EC 2.3.1.31). Catalysed by homoserine O-acetyltransferase/O-succinyltransferase: G148_2011.
- 2-Oxobutanoate <=> (S)-2-Aminobutanoate. (S)-2-Aminobutanoate + 2-Oxoglutarate <=> 2-Oxobutanoate + L-Glutamate (R10991, EC 2.6.1.42). Catalysed by branched-chain amino acid aminotransferase: G148_1877.
- O-Succinyl-L-homoserine => L-Homocysteine. O-Succinyl-L-homoserine + Hydrogen sulfide <=> L-Homocysteine + Succinate (R01288, EC 2.5.1.-). Catalysed by O-succinylhomoserine sulfhydrylase: G148_2013.
- 3-Sulfino-L-alanine => 3-Sulfinylpyruvate. 3-Sulfino-L-alanine + 2-Oxoglutarate <=> 3-Sulfinylpyruvate + L-Glutamate (R02619, EC 2.6.1.1). Catalysed by aspartate aminotransferase: G148_0484, G148_0937, G148_1520.
- L-Cysteine <=> Mercaptopyruvate. L-Cysteine + 2-Oxoglutarate <=> Mercaptopyruvate + Glutamate (R00896, EC 2.6.1.1). Catalysed by aspartate aminotransferase: G148_0484, G148_0937, G148_1520.
- L-Cysteate <=> 3-Sulfopyruvate. L-Cysteate + 2-Oxoglutarate <=> 3-Sulfopyruvate + L-Glutamate (R02433, EC 2.6.1.1). Catalysed by aspartate aminotransferase: G148_0484, G148_0937, G148_1520.
- L-Serine => Dehydroalanine. L-Serine <=> Dehydroalanine + H2O (R00590, EC 4.3.1.17). Catalysed by L-serine dehydratase: G148_1896.
- O-Phospho-L-serine <=> 3-Phosphonooxypyruvate. O-Phospho-L-serine + 2-Oxoglutarate <=> 3-Phosphonooxypyruvate + L-Glutamate (R04173, EC 2.6.1.52). Catalysed by phosphoserine aminotransferase: G148_1478.
- 3-Phosphonooxypyruvate <=> 3-Phospho-D-glycerate. 3-Phospho-D-glycerate + NAD+ <=> 3-Phosphonooxypyruvate + NADH + H+ (R01513, EC 1.1.1.95). Catalysed by D-3-phosphoglycerate dehydrogenase / 2-oxoglutarate reductase: G148_1479, G148_2016.
- O-Phospho-L-serine => L-Cysteine. O-Phospho-L-serine + Hydrogen sulfide <=> L-Cysteine + Orthophosphate (R07274, EC 2.5.1.47). Catalysed by cysteine synthase: G148_1958.
- L-Methionine S-oxide => L-Methionine. L-Methionine + Thioredoxin disulfide + H2O <=> L-Methionine S-oxide + Thioredoxin (R02025, EC 1.8.4.14). Catalysed by L-methionine (R)-S-oxide reductase: G148_1864.
- (2R)-3-Sulfolactate <=> 3-Sulfopyruvate. (2R)-3-Sulfolactate + NAD+ <=> 3-Sulfopyruvate + NADH + H+ (R07136, EC 1.1.1.37). Catalysed by malate dehydrogenase: G148_0992.

Compounds on the reference map, across all species
S-Adenosyl-L-methionine; S-Adenosyl-L-homocysteine; Pyruvate; L-Alanine; L-Aspartate; Glutathione; Sulfate; L-Serine; L-Methionine; Sulfite; L-Cysteine; 2-Oxobutanoate; L-Homocysteine; 5'-Methylthioadenosine; 3-Phospho-D-glycerate; L-Homoserine; Hydrogen sulfide; Methanethiol; L-Aspartate 4-semialdehyde; L-Cystine; L-Cysteate; 3-Sulfino-L-alanine; D-Cysteine; Mercaptopyruvate; O-Acetyl-L-serine; O-Phospho-L-serine; O-Acetyl-L-homoserine; O-Phospho-L-homoserine; O-Succinyl-L-homoserine; S-Adenosylmethioninamine; 4-Methylthio-2-oxobutanoic acid; 1-Aminocyclopropane-1-carboxylate; L-Homocystine; Thiocysteine; Dehydroalanine; L-Cystathionine; (S)-2-Aminobutanoate; L-Methionine S-oxide; 4-Phospho-L-aspartate; 5-Methylthio-D-ribose; N-Formylmethionine; 3-Phosphonooxypyruvate; S-Inosyl-L-homocysteine; S-Ribosyl-L-homocysteine; S-Methyl-5-thio-D-ribose 1-phosphate; S-Methyl-5-thio-D-ribulose 1-phosphate; Nicotianamine; Aminoacyl-L-methionine; S-Glutathionyl-L-cysteine; 3-Sulfinylpyruvate; 3-Sulfopyruvate; 3-Mercaptolactate; S-Sulfo-L-cysteine; Ethylene; 3-(Methylthio)propanoate; Sulfur dioxide; 1-Deoxy-D-xylulose 5-phosphate; HSO3-; (S)-3-Sulfolactate; (2R)-3-Sulfolactate; 1,2-Dihydroxy-5-(methylthio)pent-1-en-3-one; 2,3-Diketo-5-methylthiopentyl-1-phosphate; 2-Hydroxy-3-keto-5-methylthiopentenyl-1-phosphate; N-Acyl-L-homoserine lactone; 5'-S-Methyl-5'-thioinosine; gamma-L-Glutamyl-L-2-aminobutyrate; Ophthalmate; S-Methyl-1-thio-D-xylulose 5-phosphate

Modules complete in this genome
- Cysteine biosynthesis, serine => cysteine (M00021)

Related pathways
- Glycolysis / Gluconeogenesis; Alanine, aspartate and glutamate metabolism; Glycine, serine and threonine metabolism; Valine, leucine and isoleucine biosynthesis; Taurine and hypotaurine metabolism; Glutathione metabolism; Pyruvate metabolism; Propanoate metabolism; Pantothenate and CoA biosynthesis; Terpenoid backbone biosynthesis; Sulfur metabolism
